One subsystem of blankName (saracardoso/Metabolic_Models), a genome-scale metabolic model of Homo sapiens: 21 reactions and 45 genes.

1. MAR00153, EC 6.2.1.17, 6.2.1.1, 3.1.2.2
   ATP + CoA + propanoate => AMP + PPi + propanoyl-CoA  (cytosol)
   Genes: ACSS3 or ACSS2 or ACSS1
   Evidence: PMID 11013297, 11013297, 10843999, 11150295, 1924964, 2009071, 7341659 Closed in the default model.

2. MAR04331, EC 6.2.1.17, 6.2.1.1
   AMP + H+ + propanoyl-CoA => CoA + propinol adenylate  (cytosol)
   Genes: ACSS3 or ACSS2 or ACSS1
   Evidence: PMID 10843999, 1924964, 2009071, 2884217, 7341659 Closed in the default model.

3. MAR08078
   H2O + OAA + propanoyl-CoA => 2-methylcitrate + CoA + H+  (cytosol)

4. MAR03800, EC 1.2.7.2
   2-oxobutyrate + CoA + NAD+ => CO2 + NADH + propanoyl-CoA  (mitochondria)
   Genes: BCKDHB and DLD and DBT and BCKDHA
   Evidence: PMID 2649080, 283398, 3718468, 9381974

5. MAR03212, EC 1.3.99.3
   FAD + propanoyl-CoA => acrylyl-CoA + FADH2  (mitochondria)
   Genes: ACAD10 or ACADM or ACADS or ACAD8 or ACAD9 or ACADSB or ACAD11

6. MAR03797, EC 6.2.1.17
   AMP + PPi + propanoyl-CoA <=> ATP + CoA + propanoate  (mitochondria)
   Genes: ACSS3 or ACSS2 or ACSS1
   Evidence: PMID 10843999, 11150295, 1924964, 2009071, 7341659

7. MAR04460, EC 6.2.1.1, 6.2.1.17
   ATP + H+ + propanoate => PPi + propinol adenylate  (mitochondria)
   Genes: ACSS3 or ACSS2 or ACSS1
   Evidence: PMID 10843999, 1924964, 2009071, 2884217, 7341659 Closed in the default model.

8. Formation of 2-Methyl-3-Oxo-Valeryl Coa, EC 2.3.1.9
   2 propanoyl-CoA <=> CoA + 2-Methyl-3-Oxo-Valeryl Coenzyme A  (mitochondria)
   Genes: ACAT1

9. Formation of 2-Methyl-3-Oxo-Valerate
   H2O + 2-Methyl-3-Oxo-Valeryl Coenzyme A => CoA + H+ + 2-Methyl-3-Oxo-Valerate  (mitochondria)

10. MAR04105, EC 4.1.1.9
   H+ + malonyl-CoA => acetyl-CoA + CO2  (cytosol)
   Genes: MLYCD
   Evidence: PMID 101148, 10455107, 15003260, 4180063, 4731972, 5578610, 9869665

11. MAR04106, EC 4.1.1.9
   H+ + malonyl-CoA => acetyl-CoA + CO2  (mitochondria)
   Genes: MLYCD
   Evidence: PMID 101148, 10455107, 15003260, 4180063, 4731972, 5578610, 9869665

12. MAR04107, EC 4.1.1.9
   H+ + malonyl-CoA => acetyl-CoA + CO2  (peroxisome)
   Genes: MLYCD
   Evidence: PMID 101148, 10455107, 15003260, 4180063, 4731972, 5578610, 9869665

13. MAR04459, EC 6.2.1.1, 6.2.1.17
   ATP + H+ + propanoate => PPi + propinol adenylate  (cytosol)
   Genes: ACSS3 or ACSS2 or ACSS1
   Evidence: PMID 10843999, 1924964, 2009071, 2884217, 7341659 Closed in the default model.

14. MAR04464, EC 4.1.1.4
   acetoacetate + H+ => acetone + CO2  (mitochondria)
   Evidence: PMID 4076528, 4624981, 963888

15. MAR04741, EC 3.1.2.4
   3-hydroxypropionyl-CoA + H2O => CoA + H+ + hydracrylate  (mitochondria)
   Genes: HIBCH
   Evidence: PMID 10989434, 8188708, 8824301

16. MAR04497, EC 1.1.1.59
   hydracrylate + NAD+ => 3-oxopropanoate + H+ + NADH  (mitochondria)
   Genes: DHCR24
   Evidence: PMID 13672942

17. MAR04282, EC 1.2.1.18, 1.2.1.27
   3-oxopropanoate + CoA + NAD+ => acetyl-CoA + CO2 + NADH  (mitochondria)
   Genes: ALDH6A1
   Evidence: PMID 10989432, 1527093, 2768248, 4285894 Closed in the default model.

18. MAR09803
   2 H+ + malonyl-CoA + NADPH => H2O + NADP+ + 3-oxopropionyl-CoA  (mitochondria) Closed in the default model.

19. MAR09804, EC 1.1.1.-
   3-hydroxypropionyl-CoA + NADP+ => H+ + NADPH + 3-oxopropionyl-CoA  (mitochondria)
   Genes: HSD17B14 or HSD3B7 or DHRS2 or HTATIP2 or RDH10 or MDH1B or RDH12 or CBR4 or CTBP1 or RDH13 or BDH2 or HSD11B1L or SDR9C7 or SDR16C5 or HSD11B2 or SDR42E2 or SDR42E1 or WWOX or AKR1C1 or ADH5 or AKR1B10 or HSD17B11 or AKR1C4 or HSD17B8 or AKR1B15 or RDH14 Closed in the default model.

20. Acetate Coenzyme A Ligase (ADP-Forming), EC 6.2.1.13
   ATP + CoA + propanoate => ADP + Pi + propanoyl-CoA  (cytosol)
   Genes: ACSS2
   Evidence: PMID 10843999

21. Formation of 2-Methyl-3-Hydroxy-Valerate
   H+ + NADH + 2-Methyl-3-Oxo-Valerate <=> NAD+ + 2-Methyl-3-Hydroxy-Valerate  (cytosol)

Genes: ACSS3, ACSS2, ACSS1, ACAD10, ACADM, ACADS, ACAD8, ACAD9, ACADSB, ACAD11, BCKDHB, DLD, DBT, BCKDHA, MLYCD, ALDH6A1, DHCR24, HIBCH, HSD17B14, HSD3B7, DHRS2, HTATIP2, RDH10, MDH1B, RDH12, CBR4, CTBP1, RDH13, BDH2, HSD11B1L, SDR9C7, SDR16C5, HSD11B2, SDR42E2, SDR42E1, WWOX, AKR1C1, ADH5, AKR1B10, HSD17B11, AKR1C4, HSD17B8, AKR1B15, RDH14, ACAT1

Subsystem: Propanoate metabolism